Isoquinoline alkaloid biosynthesis in Neisseria meningitidis serogroup B (strain M04-240196)
Subsystem of Path2Models BMID000000142741, a genome-scale metabolic model of Neisseria meningitidis serogroup B (strain M04-240196). It holds 2 reactions and 2 genes.
The model assigns no subsystems; reactions are grouped by the KEGG pathway of their KEGG reaction, so a group may be only a fragment of its pathway. Arrows are two-way because the pipeline did not curate directions.

1. L-tyrosine:2-oxoglutarate aminotransferase, EC 2.6.1.1, 2.6.1.5, 2.6.1.57, 2.6.1.9
   2-oxoglutarate + L-tyrosine zwitterion <-> 3-(4-hydroxyphenyl)pyruvate + L-glutamate  (intracellular)
   Genes: NMBM04240196_0646 or NMBM04240196_0553
   KEGG R00734

2. L-Tyrosine:oxygen oxidoreductase (deaminating), EC 1.4.3.2
   H(+) + H2O + dioxygen + L-tyrosine zwitterion <-> H(+) + NH4(+) + 3-(4-hydroxyphenyl)pyruvate + hydrogen peroxide  (intracellular)
   Genes: NMBM04240196_0553 or NMBM04240196_0646
   KEGG R00729